168.12 (emmamglass/PATHGENN): One carbon pool by folate
Organism: Treponema pallidum subsp. pertenue
5 reactions and 4 genes.
The model file names no subsystems; reactions are grouped by the subsystem or pathway that their identifiers have in BiGG, VMH, KEGG or MetaCyc, so a group may be only a fragment of its pathway.
Gene identifiers with a prefix, such as tpa:TP_0756, appear to be sequence matches in KEGG and can belong to other species.

reaction | equation | compartment | EC | gene rule | PMID
10-Formyltetrahydrofolate:L-methionyl-tRNA N-formyltransferase | 10-Formyltetrahydrofolate + L-Methionyl-tRNA ⇌ N-Formylmethionyl-tRNA + H+ + Tetrahydrofolate | cytosol | 2.1.2.9 | tpa:TP_0756 or tmr:Tmar_0918 | -
5-Formyltetrahydrofolate Cyclo-Ligase | 5-Formyltetrahydrofolate + ATP → 5-10-Methenyltetrahydrofolate + ADP + Phosphate | cytosol | 6.3.3.2 | tpa:TP_0694 | -
Methenyltetrahydrofolate Cyclohydrolase | H+ + 10-Formyltetrahydrofolate ⇌ H2O + 5-10-Methenyltetrahydrofolate | cytosol | 3.5.4.9 | tpa:TP_0732 | -
Methylenetetrahydrofolate Dehydrogenase (Nadp+) | NADPH + 5-10-Methenyltetrahydrofolate ⇌ NADP + 5-10-Methylenetetrahydrofolate | cytosol | 1.5.1.5 | tpa:TP_0732 | -
10-formyltetrahydrofolate:NADP+ oxidoreductase | 10-Formyltetrahydrofolate + H2O + NADP → NADPH + CO2 + H+ + Tetrahydrofolate | cytosol | 1.5.1.6 | - | -

Genes: tpa:TP_0756, tmr:Tmar_0918, tpa:TP_0694, tpa:TP_0732